Biopterin metabolism in Homo sapiens
Subsystem of blankName (saracardoso/Metabolic_Models), a genome-scale metabolic model of Homo sapiens. It holds 27 reactions and 12 genes.

1. MAR04160, EC 3.5.4.16
   GTP + H2O -> 6-[(1S,2R)-1,2-dihydroxy-3-triphosphooxypropyl]-7,8-dihydropterin + formate + H+  (cytosol)
   Genes: GCH1
   Evidence: PMID 10727395
   KEGG R00424; MetaNetX MNXR100453

2. MAR04163, EC 4.2.3.12
   6-[(1S,2R)-1,2-dihydroxy-3-triphosphooxypropyl]-7,8-dihydropterin -> 6-pyruvoyltetrahydropterin + triphosphate  (cytosol)
   Genes: PTS
   Evidence: PMID 7493990
   KEGG R04286; MetaNetX MNXR103331

3. MAR04165, EC 1.1.1.153
   6-pyruvoyltetrahydropterin + 2 H+ + 2 NADPH <-> 2 NADP+ + tetrahydrobiopterin  (cytosol)
   Genes: SPR
   KEGG R08208

4. L-Tryptophan, Tetrahydrobiopterin:Oxygen Oxidoreductase (5-Hydroxylating) (MAR02119), EC 1.14.16.4
   O2 + tetrahydrobiopterin + tryptophan -> 5-hydroxy-L-tryptophan + dihydrobiopterin + H2O  (cytosol)
   Genes: TPH1 or TPH2 Closed in the default model.

5. MAR04523, EC 1.5.1.34
   dihydrobiopterin + H+ + NADPH -> NADP+ + tetrahydrobiopterin  (cytosol)
   Genes: QDPR
   Evidence: PMID 7317032
   KEGG R01794; MetaNetX MNXR105334, MNXR107173 Closed in the default model.

6. MAR08740
   5-methyl-THF + dihydrobiopterin -> 5,10-methylene-THF + H+ + tetrahydrobiopterin  (cytosol)
   MetaNetX MNXR97459

7. MAR04166, EC 1.1.1.153, 1.1.1.220
   6-pyruvoyltetrahydropterin + H+ + NADPH -> 6-lactoyl-5,6,7,8-tetrahydropterin + NADP+  (cytosol)
   Genes: SPR
   Evidence: PMID 1883349, 2511841
   KEGG R04285; MetaNetX MNXR105367 Closed in the default model.

8. MAR04167, EC 1.1.1.153
   6-lactoyl-5,6,7,8-tetrahydropterin + H+ + NADPH -> NADP+ + tetrahydrobiopterin  (cytosol)
   Genes: SPR
   Evidence: PMID 1883349
   KEGG R01813; MetaNetX MNXR105336 Closed in the default model.

9. MAR04816, EC 3.1.3.1
   6-[(1S,2R)-1,2-dihydroxy-3-triphosphooxypropyl]-7,8-dihydropterin + 3 H2O -> dihydroneopterin + 2 H+ + 3 Pi  (cytosol)
   Genes: ALPL or ALPP or ALPG or ALPI
   Evidence: PMID 1730777
   KEGG R04620; MetaNetX MNXR95665 Closed in the default model.

10. MAR04833, EC 3.5.4.16
   2,5-diaminopyrimidine nucleoside triphosphate + formate + H+ -> formamidopyrimidine nucleoside triphosphate + H2O  (cytosol)
   Genes: GCH1
   Evidence: PMID 10727395
   KEGG R05046; MetaNetX MNXR105382 Closed in the default model.

11. MAR04162, EC 3.5.4.16
   GTP + H2O -> 6-[(1S,2R)-1,2-dihydroxy-3-triphosphooxypropyl]-7,8-dihydropterin + formate + H+  (nucleus)
   Genes: GCH1
   Evidence: PMID 10727395
   KEGG R00424; MetaNetX MNXR100453

12. MAR08738, EC 4.2.3.12
   6-[(1S,2R)-1,2-dihydroxy-3-triphosphooxypropyl]-7,8-dihydropterin -> 6-pyruvoyltetrahydropterin + triphosphate  (nucleus)
   Genes: PTS
   KEGG R04286; MetaNetX MNXR103331

13. MAR08739, EC 1.1.1.153
   6-pyruvoyltetrahydropterin + 2 H+ + 2 NADPH -> 2 NADP+ + tetrahydrobiopterin  (nucleus)
   Genes: SPR
   KEGG R08208; MetaNetX MNXR104500

14. MAR04834, EC 3.5.4.16
   2,5-diaminopyrimidine nucleoside triphosphate + formate + H+ -> formamidopyrimidine nucleoside triphosphate + H2O  (nucleus)
   Genes: GCH1
   Evidence: PMID 10727395
   KEGG R05046; MetaNetX MNXR105382 Closed in the default model.

15. MAR04169, EC 3.5.4.16
   GTP + H2O -> formamidopyrimidine nucleoside triphosphate  (cytosol)
   Genes: GCH1
   Evidence: PMID 10727395
   KEGG R00428; MetaNetX MNXR105308 Closed in the default model.

16. MAR04170, EC 3.5.4.16
   GTP + H2O -> formamidopyrimidine nucleoside triphosphate  (nucleus)
   Genes: GCH1
   Evidence: PMID 10727395
   KEGG R00428; MetaNetX MNXR105308 Closed in the default model.

17. MAR04539, EC 4.2.1.96
   4alpha-hydroxytetrahydrobiopterin <-> H2O + O2-4a-cyclic-tetrahydrobiopterin  (cytosol)
   Genes: PCBD2 or PCBD1
   Evidence: PMID 10727395, 8921004, 10727395, 10727395, 10727395
   MetaNetX MNXR103536

18. MAR04541, EC 4.2.1.96
   O2-4a-cyclic-tetrahydrobiopterin <-> quinonoid dihydrobiopterin  (cytosol)
   Genes: PCBD2 or PCBD1
   MetaNetX MNXR103715

19. MAR04543, EC 4.2.1.96
   4alpha-hydroxytetrahydrobiopterin <-> H2O + quinonoid dihydrobiopterin  (cytosol)
   Genes: PCBD2 or PCBD1
   Evidence: PMID 1988938, 1355046, 10727395
   KEGG R04734; MetaNetX MNXR103474

20. MAR04540, EC 4.2.1.96
   4alpha-hydroxytetrahydrobiopterin <-> H2O + O2-4a-cyclic-tetrahydrobiopterin  (nucleus)
   Genes: PCBD2 or PCBD1
   Evidence: PMID 10727395, 8921004, 10727395, 10727395, 10727395
   MetaNetX MNXR103536

21. MAR04542, EC 4.2.1.96
   O2-4a-cyclic-tetrahydrobiopterin <-> quinonoid dihydrobiopterin  (nucleus)
   Genes: PCBD2 or PCBD1
   Evidence: PMID 8921004
   MetaNetX MNXR103715

22. MAR04544, EC 4.2.1.96
   4alpha-hydroxytetrahydrobiopterin <-> H2O + quinonoid dihydrobiopterin  (nucleus)
   Genes: PCBD2 or PCBD1
   Evidence: PMID 1988938, 1355046, 10727395
   KEGG R04734; MetaNetX MNXR103474

23. MAR04817, EC 3.5.4.16
   2,5-diamino-6-(5-triphosphoryl-3,4-trihydroxy-2-oxopentyl)-amino-4-oxopyrimidine -> 6-[(1S,2R)-1,2-dihydroxy-3-triphosphooxypropyl]-7,8-dihydropterin + H2O  (cytosol)
   Genes: GCH1
   Evidence: PMID 10727395
   KEGG R04639; MetaNetX MNXR105370 Closed in the default model.

24. MAR04818, EC 3.5.4.16
   2,5-diamino-6-(5-triphosphoryl-3,4-trihydroxy-2-oxopentyl)-amino-4-oxopyrimidine -> 6-[(1S,2R)-1,2-dihydroxy-3-triphosphooxypropyl]-7,8-dihydropterin + H2O  (nucleus)
   Genes: GCH1
   Evidence: PMID 10727395
   KEGG R04639; MetaNetX MNXR105370 Closed in the default model.

25. MAR04835, EC 3.5.4.16
   2,5-diamino-6-(5-triphosphoryl-3,4-trihydroxy-2-oxopentyl)-amino-4-oxopyrimidine -> 2,5-diaminopyrimidine nucleoside triphosphate  (cytosol)
   Genes: GCH1
   Evidence: PMID 10727395
   KEGG R05048; MetaNetX MNXR105383 Closed in the default model.

26. MAR04836, EC 3.5.4.16
   2,5-diamino-6-(5-triphosphoryl-3,4-trihydroxy-2-oxopentyl)-amino-4-oxopyrimidine -> 2,5-diaminopyrimidine nucleoside triphosphate  (nucleus)
   Genes: GCH1
   Evidence: PMID 10727395
   KEGG R05048; MetaNetX MNXR105383 Closed in the default model.

27. MAR08538, EC 4.2.1.96
   4alpha-hydroxytetrahydrobiopterin -> dihydrobiopterin + H2O  (cytosol)
   Genes: PCBD2 or PCBD1
   KEGG R04734; MetaNetX MNXR104802

Genes: GCH1, PTS, SPR, QDPR, PCBD2, PCBD1, ALPL, ALPP, ALPG, ALPI, TPH1, TPH2